Model Exported from COBRA Toolbox (emilpaulitz/PCM): MetaCyc:D-galactose degradation I (Leloir pathway)
Organism: Arabidopsis thaliana
4 reactions and 6 genes.

- beta-D-glucose 6-phosphate ⇌ Glucose 1-phosphate in the chloroplast. Phosphoglucomutase (EC 5.4.2.2), encoded by lcl_JAAGAX010000005.1_prot_KAF2316814.1_942 or lcl_JAAGAX010000007.1_prot_KAF2308370.1_212 or lcl_JAAGAX010000007.1_prot_KAF2308385.1_347 or lcl_JAAGAX010000007.1_prot_KAF2308395.1_357.
- UDP-Glucose + alpha-D-Galactose 1-phosphate ⇌ UDP-alpha-D-galactose + 2 H+, proton + Glucose 1-phosphate in the chloroplast. UDP-glucose:alpha-D-galactose-1-phosphate uridylyltransferase (EC 2.7.7.12), no gene assigned. Evidence and GPR from Uniprot or BRENDA
- UDP-Glucose ⇌ UDP-alpha-D-galactose in the chloroplast. UDPG epimerase (EC 5.1.3.2), no gene assigned.
- Adenosine 5-triphosphate + H+, proton + alpha-D-Galactose ⇌ Adenosine 5-diphosphate + alpha-D-Galactose 1-phosphate in the chloroplast. ATP:alpha-D-galactose 1-phosphotransferase (EC 2.7.1.6), encoded by Potri.008G102800 or Potri.010G148100. Evidence and GPR from Uniprot or BRENDA